superpathway of fatty acid biosynthesis II (plant) in an organism or community that the file does not name
Subsystem of BOM_ss5_draft (dr-richard-barker/Myco_tissue_RNAseq), a genome-scale metabolic model of an organism or community that the file does not name. It holds 6 reactions and 6 genes.
The model file names no subsystems; reactions are grouped by the subsystem or pathway that their identifiers have in BiGG, VMH, KEGG or MetaCyc, so a group may be only a fragment of its pathway.

reaction | equation | compartment | EC | gene rule | PMID
acyl-coenzyme A ligase | ATP + CoA + ddca → PPi + AMP + H+ + Lauroyl-CoA | cytosol | 6.2.1.3 | KAN1688521.1 | -
acetoacetyl-[acyl-carrier protein] reductase | NADPH + H+ + Acetoacetyl-ACP → Beta-3-hydroxybutyryl-ACPs + NADP | cytosol | 1.1.1.100 | KAN1670815.1 or KAN1674331.1 or KAN1675078.1 or KAN1680940.1 | -
3-oxo-octanoyl-[acyl-carrier protein] reductase | 3-Hydroxy-octanoyl-ACPs + NADP → NADPH + H+ + 3-oxooctanoyl-acp | cytosol | 1.1.1.100 | KAN1670815.1 or KAN1674331.1 or KAN1675078.1 or KAN1680940.1 | -
3-oxo-palmitoyl-[acyl-carrier protein] synthase | Myristoyl-ACP + Malonyl-acyl-carrierprotein- → CO2 + 3-oxohexadecanoyl-acp + ACP | cytosol | 2.3.1.41 | KAN1670872.1 | -
3-oxo-palmitoyl-[acyl-carrier protein] reductase | O-(S-3R-hydroxyhexadecanoylpantetheine-4'-phosphoryl)-L-serine residue + NADP → NADPH + H+ + 3-oxohexadecanoyl-acp | cytosol | 1.1.1.100 | KAN1670815.1 or KAN1674331.1 or KAN1675078.1 or KAN1680940.1 | -
3-oxo-stearoyl-[acyl-carrier protein] synthase | 2 H+ + Malonyl-CoA + Palmitoyl-ACP → CoA + CO2 + 3-Oxostearoyl-[acp] | cytosol | 2.3.1.41 | KAN1670872.1 | -

Genes: KAN1688521.1, KAN1670815.1, KAN1674331.1, KAN1675078.1, KAN1680940.1, KAN1670872.1